Pyrimidine metabolism in an organism or community that the file does not name
Subsystem of SRR9219911.asm1 (Gibbons-Lab/2021_microbiome_course_data), a genome-scale metabolic model of an organism or community that the file does not name. It holds 9 reactions and 7 genes.
The model file names no subsystems; reactions are grouped by the subsystem or pathway that their identifiers have in BiGG, VMH, KEGG or MetaCyc, so a group may be only a fragment of its pathway.

1. DCMP deaminase (DCMPDA), EC 3.5.4.12
   DCMP + H2O + H+ -> DUMP + Ammonium  (cytosol)
   Genes: k141_35_213

2. Dihydropyrimidinase (DHPD), EC 3.5.2.2
   5,6-dihydrouracil + H2O -> N-Carbamoyl-beta-alanine + H+  (cytosol)
   Genes: k141_29_21 or k141_35_302

3. Beta-ureidopropionase (BUPN), EC 3.5.1.6
   N-Carbamoyl-beta-alanine + H2O + 2 H+ -> Beta-Alanine + CO2 + Ammonium  (cytosol)

4. Pyrimidine-nucleoside phosphorylase (cytosine) (PYNP1), EC 2.4.2.2
   Cytosine + Alpha-D-Ribose 1-phosphate <-> Cytidine + Phosphate  (cytosol)
   Genes: k141_24_86

5. ITP:cytidine 5'-phosphotransferase (ITCY), EC 2.7.1.48
   Cytidine + ITP -> CMP + H+ + IDP  (cytosol)
   Genes: k141_19_14

6. Pyruvate kinase(5) (PYK5), EC 2.7.1.40
   H+ + IDP + Phosphoenolpyruvate -> ITP + Pyruvate  (cytosol)
   Genes: k141_38_13

7. Uridine kinase (ITP:Uridine) (URIK3), EC 2.7.1.48
   ITP + Uridine -> H+ + IDP + UMP  (cytosol)
   Genes: k141_19_14

8. RNTR3_2
   CTP + Reduced FMN -> DCTP + FMN C17H19N4O9P + H2O  (cytosol)
   Genes: k141_33_41

9. RNTR4_2
   Reduced FMN + UTP -> DUTP + FMN C17H19N4O9P + H2O  (cytosol)
   Genes: k141_33_41